One subsystem of AGORA2 Mycoplasma pneumoniae 309, a genome-scale metabolic model of Mycoplasma pneumoniae 309, version 2.01: 3 reactions and 1 gene.
Reactions are grouped by the subsystem they have in other AGORA2 strains.

- Adenylyl-[ThiS protein] + S-sulfanylcysteine-[IscS protein] + NADPH ⇌ AMP + HS-[IscS protein] + NADP+ + Thiocarboxy-[ThiS protein] in the cytoplasm. tRNA uracil 4-sulfurtransferase, encoded by 1112856.4.609_21.peg.
- ATP + Thiamin → ADP + H+ + Thiamin monophosphate in the cytoplasm. thiamine kinase (EC 2.7.1.89), no gene assigned.
- ATP + Thiamin monophosphate → ADP + Thiamine diphosphate in the cytoplasm. thiamine-phosphate kinase (EC 2.7.4.16), no gene assigned.

Subsystem: Thiamine metabolism